bin_018 (David-Lee86/min-com-choc), a genome-scale metabolic model of an organism or community that the file does not name: subsystems with one or two reactions (part 1 of 2)

(S,S)-butanediol biosynthesis
- (S,S)-2,3-butanediol + NAD+ ⇌ (S)-acetoin + NADH + H+ in the cytosol. (S,S)-Butane-2,3-diol:NAD+ oxidoreductase, encoded by (bin_018_contig196_13010_13762_+) or (bin_018_contig40_3511_3714_+) or (bin_018_contig40_3242_3433_+).

(S,S)-butanediol degradation
- (S,S)-2,3-butanediol + NAD+ ⇌ (S)-acetoin + NADH + H+ in the cytosol. (S,S)-Butane-2,3-diol:NAD+ oxidoreductase, encoded by (bin_018_contig196_13010_13762_+) or (bin_018_contig40_3511_3714_+) or (bin_018_contig40_3242_3433_+).

glycerol-3-phosphate to cytochrome bo oxidase electron transfer
- a ubiquinone + sn-glycerol 3-phosphate → a ubiquinol + glycerone phosphate in the cytosol. sn-glycerol 3-phosphate:ubiquinone oxidoreductase, encoded by (bin_018_contig177_22051_22467_+) or (bin_018_contig177_13780_14445_+) or (bin_018_contig177_20889_21611_+) or (bin_018_contig177_21701_22039_+) or (bin_018_contig177_15132_15689_+) or (bin_018_contig177_14752_14958_+) or (bin_018_contig177_14408_14716_+).
- dioxygen [cytosol] + 5 H+ [cytosol] + 2 a ubiquinol [cytosol] → 2 H2O [cytosol] + 2 a ubiquinone [cytosol] + 5 H+ [extracellular]. cytochrome oxidase bd, encoded by (bin_018_contig62_7111_8217_-) or (bin_018_contig62_5270_7084_-).

glycerophosphodiester degradation
- a glycerophosphodiester + H2O → an alcohol + sn-glycerol 3-phosphate + H+ in the cytosol. GLYCPDIESTER-RXN, encoded by bin_018_contig105_8217_8549_+.
- an electron-transfer quinone + sn-glycerol 3-phosphate → an electron-transfer quinol + glycerone phosphate in the cytosol. DL-glycerol 3-phosphate oxidase (misleading), encoded by (bin_018_contig177_22051_22467_+) or (bin_018_contig177_13780_14445_+) or (bin_018_contig177_20889_21611_+) or (bin_018_contig177_21701_22039_+) or (bin_018_contig177_15132_15689_+) or (bin_018_contig177_14752_14958_+) or (bin_018_contig177_14408_14716_+).

guanine and guanosine salvage II
- guanosine + H2O → D-ribofuranose + guanine in the cytosol. guanosine hydrolase, encoded by (bin_018_contig185_17106_17279_+) or (bin_018_contig151_15704_16396_-) or (bin_018_contig185_17329_18330_+) or (bin_018_contig151_16362_16592_-).
- guanine + 5-phospho-α-D-ribose 1-diphosphate → GMP + diphosphate in the cytosol. GMP:pyrophosphate phosphoribosyltransferase, no gene assigned.

CMP phosphorylation
- ATP + CMP ⇌ ADP + CDP in the cytosol. ATP:CMP phosphotransferase, encoded by bin_018_contig194_15569_15892_-.
- ATP + CDP → ADP + CTP in the cytosol. ATP:nucleoside-diphosphate phosphatransferase, encoded by bin_018_contig170_10473_10895_-.

L-cysteine biosynthesis I
- L-serine + acetyl-CoA → O-acetyl-L-serine + coenzyme A in the cytosol. serine O-acetyltransferase, encoded by bin_018_contig12_1822_2493_+.
- O-acetyl-L-serine + hydrogen sulfide → L-cysteine + acetate + H+ in the cytosol. O3-Acetyl-L-serine acetate-lyase (adding hydrogen sulfide), encoded by (bin_018_contig64_3_302_+) or (bin_018_contig172_702_1073_-).

D-lactate to cytochrome bo oxidase electron transfer
- a ubiquinone + (R)-lactate → a ubiquinol + pyruvate in the cytosol. D-lactate dehydrogenase, encoded by (bin_018_contig152_41424_41642_-) or (bin_018_contig152_42387_43136_-) or (bin_018_contig152_41660_42361_-).
- dioxygen [cytosol] + 5 H+ [cytosol] + 2 a ubiquinol [cytosol] → 2 H2O [cytosol] + 2 a ubiquinone [cytosol] + 5 H+ [extracellular]. cytochrome oxidase bd, encoded by (bin_018_contig62_7111_8217_-) or (bin_018_contig62_5270_7084_-).

thiamine diphosphate biosynthesis II (Bacillus)
- 2-(2-carboxy-4-methylthiazol-5-yl)ethyl phosphate + 4-amino-2-methyl-5-(diphosphooxymethyl)pyrimidine + 2 H+ → thiamine phosphate + CO2 + diphosphate in the cytosol. 2-methyl-4-amino-5-hydroxymethylpyrimidine-diphosphate:2-(2-carboxy-4-methylthiazol-5-yl)ethyl phosphate 2-methyl-4-aminopyrimidine-5-methenyltransferase, encoded by (bin_018_contig50_470_877_-) or (bin_018_contig79_5041_5619_-).
- thiamine phosphate + ATP → thiamine diphosphate + ADP in the cytosol. ATP:thiamin-phosphate phosphotransferase, encoded by (bin_018_contig176_15264_15926_-) or (bin_018_contig176_15110_15253_-).

thiamine diphosphate biosynthesis I (E. coli)
- 2-[(2R,5Z)-2-carboxy-4-methylthiazol-5(2H)-ylidene]ethyl phosphate + 4-amino-2-methyl-5-(diphosphooxymethyl)pyrimidine + 2 H+ → thiamine phosphate + CO2 + diphosphate in the cytosol. thiamin phosphate synthase, encoded by (bin_018_contig50_470_877_-) or (bin_018_contig79_5041_5619_-).
- thiamine phosphate + ATP → thiamine diphosphate + ADP in the cytosol. ATP:thiamin-phosphate phosphotransferase, encoded by (bin_018_contig176_15264_15926_-) or (bin_018_contig176_15110_15253_-).

4-amino-2-methyl-5-diphosphomethylpyrimidine biosynthesis
- S-adenosyl-L-methionine + 5-amino-1-(5-phospho-β-D-ribosyl)imidazole → 4-amino-2-methyl-5-(phosphooxymethyl)pyrimidine + 5'-deoxyadenosine + L-methionine + formate + carbon monoxide + 3 H+ in the cytosol. 5-amino-1-(5-phospho-D-ribosyl)imidazole formate-lyase (decarboxylating, 4-amino-2-methyl-5-phosphomethylpyrimidine-forming), encoded by (bin_018_contig124_12373_12672_+) or (bin_018_contig124_11761_12294_+) or (bin_018_contig124_10811_11248_+).
- 4-amino-2-methyl-5-(phosphooxymethyl)pyrimidine + ATP → 4-amino-2-methyl-5-(diphosphooxymethyl)pyrimidine + ADP in the cytosol. ATP:4-amino-2-methyl-5-phosphomethylpyrimidine phosphotransferase, no gene assigned.

glycerol degradation V
- glycerol + NAD+ → H+ + dihydroxyacetone + NADH in the cytosol. Glycerol:NAD+ oxidoreductase, no gene assigned.
- phosphoenolpyruvate + dihydroxyacetone → pyruvate + glycerone phosphate in the cytosol. Phosphoenolpyruvate:glycerone phosphotransferase, encoded by bin_018_contig99_4295_6058_-.

Entner-Doudoroff shunt
- D-gluconate 6-phosphate → 2-dehydro-3-deoxy-D-gluconate 6-phosphate + H2O in the cytosol. 6-Phospho-D-gluconate hydro-lyase, encoded by (bin_018_contig174_3792_4133_-) or (bin_018_contig174_2862_3098_-) or (bin_018_contig174_3131_3766_-) or (bin_018_contig174_2314_2865_-).
- 2-dehydro-3-deoxy-D-gluconate 6-phosphate → D-glyceraldehyde 3-phosphate + pyruvate in the cytosol. 2-dehydro-3-deoxy-D-gluconate-6-phosphate, encoded by bin_018_contig174_1647_2273_-.

N-end rule pathway II (prokaryotic)
- an L-leucyl-[tRNALeu] + an N-terminal L-aspartyl-[protein] → a [protein] N-terminal L-leucyl-L-aspartate + a tRNALeu + H+ in the cytosol. RXN-17899, encoded by bin_018_contig28_17185_17901_+.
- an L-leucyl-[tRNALeu] + an N-terminal L-glutamyl-[protein] → a [protein] N-terminal L-leucyl-L-glutamate + a tRNALeu + H+ in the cytosol. RXN-17898, encoded by bin_018_contig28_17185_17901_+.

L-cysteine degradation III
- L-cysteine + 2-oxoglutarate ⇌ 2-oxo-3-sulfanylpropanoate + L-glutamate in the cytosol. L-Cysteine:2-oxoglutarate aminotransferase, no gene assigned.
- 2-oxo-3-sulfanylpropanoate + a reduced thioredoxin → pyruvate + hydrogen sulfide + an oxidized thioredoxin in the cytosol. 3-mercaptopyruvate:cyanide sulfurtransferase, encoded by bin_018_contig28_13011_13844_-.

GDP-D-rhamnose biosynthesis
- GDP-α-D-mannose → GDP-4-dehydro-α-D-rhamnose + H2O in the cytosol. GDPmannose 4,6-hydro-lyase, no gene assigned.
- GDP-4-dehydro-α-D-rhamnose + NAD(P)H + H+ → GDP-α-D-rhamnose + NAD(P)+ in the cytosol. GDP-6-deoxy-D-mannose:NAD+ 4-oxidoreductase, encoded by (bin_018_contig152_525_944_-) or (bin_018_contig152_23_202_-) or (bin_018_contig158_175_735_+) or (bin_018_contig152_253_441_-).

L-glutamine degradation II
- L-glutamine + 2-oxoglutarate + NADPH + H+ → 2 L-glutamate + NADP+ in the cytosol. L-Glutamate:NADP+ oxidoreductase (transaminating), encoded by (bin_018_contig97_5284_5814_-) or (bin_018_contig97_3452_4081_-) or (bin_018_contig97_766_1917_-) or (bin_018_contig97_2713_3654_-) or (bin_018_contig97_78_773_-) or (bin_018_contig97_1950_2753_-) or (bin_018_contig97_506_676_-) or (bin_018_contig97_4081_4305_-).

thiosulfate disproportionation IV (rhodanese)
- thiosulfate + hydrogen cyanide → 2 H+ + sulfite + thiocyanate in the cytosol. thiosulfate:cyanide sulfurtranserase, encoded by bin_018_contig28_13011_13844_-.

L-glutamate biosynthesis I
- ammonia + 2-oxoglutarate + NADPH + 2 H+ → L-glutamate + NADP+ + H2O in the cytosol. L-Glutamate:NADP+ oxidoreductase (deaminating), no gene assigned.
- L-glutamine + H2O → L-glutamate + ammonia + H+ in the cytosol. L-Glutamine amidohydrolase, encoded by bin_018_contig177_642_1520_+.

L-methionine biosynthesis III
- 5-methyltetrahydropteroyl tri-L-glutamate + L-homocysteine → tetrahydropteroyl tri-L-glutamate + L-methionine in the cytosol. 5-methyltetrahydropteroyltri-L-glutamate:L-homocysteine S-methyltransferase, encoded by bin_018_contig95_7764_8792_+.
- L-homocysteine + a 5-methyltetrahydrofolate → L-methionine + a tetrahydrofolate in the cytosol. 5-Methyltetrahydrofolate:L-homocysteine S-methyltransferase, encoded by (bin_018_contig182_23371_23718_+) or (bin_018_contig182_24276_24605_+) or (bin_018_contig182_23210_23365_+) or (bin_018_contig182_23902_24414_+) or (bin_018_contig182_21044_22747_+).

NADH to cytochrome bo oxidase electron transfer II
- a ubiquinone + NADH + H+ → a ubiquinol + NAD+ in the cytosol. NADH dehydrogenase (ubiquinone-8 ), no gene assigned.
- dioxygen [cytosol] + 5 H+ [cytosol] + 2 a ubiquinol [cytosol] → 2 H2O [cytosol] + 2 a ubiquinone [cytosol] + 5 H+ [extracellular]. cytochrome oxidase bd, encoded by (bin_018_contig62_7111_8217_-) or (bin_018_contig62_5270_7084_-).

NADH to cytochrome bd oxidase electron transfer II
- a ubiquinone + NADH + H+ → a ubiquinol + NAD+ in the cytosol. NADH dehydrogenase (ubiquinone-8 ), no gene assigned.
- 2 a ubiquinol [cytosol] + dioxygen [cytosol] + 4 H+ [cytosol] → 2 a ubiquinone [cytosol] + 4 H+ [extracellular] + 2 H2O [cytosol]. cytochrome oxidase bd, encoded by (bin_018_contig26_47324_47839_+) or (bin_018_contig26_47126_47317_+) or (bin_018_contig26_45892_47097_+) or (bin_018_contig26_47908_48348_+).

thioredoxin pathway
- an oxidized thioredoxin + NADPH + H+ → a reduced thioredoxin + NADP+ in the cytosol. NADP-thioredoxin reductase, encoded by bin_018_contig173_3952_4974_+.
- a reduced thioredoxin + an oxidized electron carrier → an oxidized thioredoxin + a reduced two electron carrier in the cytosol. THIOREDOXIN-RXN, no gene assigned.

adenine and adenosine salvage II
- H2O + adenosine → D-ribofuranose + adenine in the cytosol. Adenosine ribohydrolase, no gene assigned.
- adenine + 5-phospho-α-D-ribose 1-diphosphate → AMP + diphosphate in the cytosol. AMP:pyrophosphate phosphoribosyltransferase, encoded by bin_018_contig76_26153_26647_-.

glutathione biosynthesis
- L-glutamate + L-cysteine + ATP → γ-L-glutamyl-L-cysteine + ADP + phosphate + H+ in the cytosol. L-Glutamate:L-cysteine gamma-ligase (ADP-forming), encoded by (bin_018_contig192_26679_27164_-) or (bin_018_contig192_27277_27534_-) or (bin_018_contig192_26157_26474_-).
- glycine + γ-L-glutamyl-L-cysteine + ATP → glutathione + ADP + phosphate + H+ in the cytosol. gamma-L-Glutamyl-L-cysteine:glycine ligase (ADP-forming), encoded by bin_018_contig102_1041_1961_+.

sulfide oxidation I (to sulfur globules)
- hydrogen sulfide + an electron-transfer quinone → a polysulfide + an electron-transfer quinol in the cytosol. sulfide:quinone oxidoreductase, encoded by (bin_018_contig175_877_2559_+) or (bin_018_contig151_14427_15662_-).

assimilatory sulfate reduction I
- 3'-phosphoadenylyl-sulfate + a reduced thioredoxin → adenosine 3',5'-bisphosphate + sulfite + an oxidized thioredoxin + 2 H+ in the cytosol. 1.8.4.8-RXN, encoded by (bin_018_contig91_44014_44469_-) or (bin_018_contig91_44466_44693_-).
- sulfite + 3 NADPH + 5 H+ → hydrogen sulfide + 3 NADP+ + 3 H2O in the cytosol. hydrogen-sulfide:NADP+ oxidoreductase, encoded by (bin_018_contig183_5819_6814_+) or (bin_018_contig183_5470_5814_+).

L-asparagine biosynthesis I
- ATP + L-aspartate + L-glutamine + H2O → AMP + diphosphate + L-asparagine + L-glutamate + H+ in the cytosol. L-aspartate:L-glutamine amido-ligase (AMP-forming), encoded by bin_018_contig150_8143_8406_-.

sulfate activation for sulfonation
- H+ + sulfate + ATP → adenosine 5'-phosphosulfate + diphosphate in the cytosol. ATP:sulfate adenylyltransferase, encoded by (bin_018_contig91_43625_43999_-) or (bin_018_contig91_41289_41522_-) or (bin_018_contig91_42926_43168_-) or (bin_018_contig91_42113_42505_-) or (bin_018_contig91_42519_42929_-) or (bin_018_contig91_43170_43628_-).
- adenosine 5'-phosphosulfate + ATP → H+ + 3'-phosphoadenylyl-sulfate + ADP in the cytosol. ATP:adenylylsulfate 3'-phosphotransferase, encoded by (bin_018_contig91_41289_41522_-) or (bin_018_contig91_42926_43168_-) or (bin_018_contig91_42113_42505_-) or (bin_018_contig91_42519_42929_-).

putrescine biosynthesis III
- H2O + L-arginine → urea + L-ornithine in the cytosol. L-Arginine amidinohydrolase, no gene assigned.
- H+ + L-ornithine → CO2 + putrescine in the cytosol. L-Ornithine carboxy-lyase, encoded by (bin_018_contig174_16802_17185_+) or (bin_018_contig122_10768_11106_-) or (bin_018_contig122_11103_11711_-) or (bin_018_contig122_10562_10771_-).

Kdo transfer to lipid IVA (generic)
- CMP-3-deoxy-β-D-manno-octulosonate + a lipid IVA → an α-Kdo-(2→6)-[lipid IVA] + CMP + H+ in the cytosol. RXN-22486, encoded by (bin_018_contig192_18688_18876_+) or (bin_018_contig192_19345_20028_+) or (bin_018_contig192_20041_20424_+) or (bin_018_contig192_18912_19430_+).
- CMP-3-deoxy-β-D-manno-octulosonate + an α-Kdo-(2→6)-[lipid IVA] → an α-Kdo-(2->4)-α-Kdo-(2->6)-[lipid IVA] + CMP + H+ in the cytosol. RXN-22487, encoded by (bin_018_contig192_18688_18876_+) or (bin_018_contig192_19345_20028_+) or (bin_018_contig192_20041_20424_+) or (bin_018_contig192_18912_19430_+).

menaquinol-7 biosynthesis
- H+ + all-trans-heptaprenyl diphosphate + 1,4-dihydroxy-2-naphthoate → demethylmenaquinol-7 + diphosphate + CO2 in the cytosol. RXN-9190, no gene assigned.
- S-adenosyl-L-methionine + demethylmenaquinol-7 → menaquinol-7 + S-adenosyl-L-homocysteine + H+ in the cytosol. RXN-9191, encoded by bin_018_contig49_2821_3609_-.

tetrahydrofolate salvage from 5,10-methenyltetrahydrofolate
- a 5,10-methenyltetrahydrofolate + H2O ⇌ an N10-formyltetrahydrofolate + H+ in the cytosol. 5,10-Methenyltetrahydrofolate 5-hydrolase(decyclizing), encoded by (bin_018_contig12_45272_45871_-) or (bin_018_contig12_45914_46180_-) or (bin_018_contig199_4485_5264_-) or (bin_018_contig199_7029_7574_+).
- an N10-formyltetrahydrofolate + N1-(5-phospho-β-D-ribosyl)glycinamide → a tetrahydrofolate + N2-formyl-N1-(5-phospho-β-D-ribosyl)glycinamide + H+ in the cytosol. 10-Formyltetrahydrofolate:5'-phosphoribosylglycinamide, encoded by bin_018_contig170_4799_5380_+.

myo-inositol biosynthesis
- D-glucopyranose 6-phosphate → 1D-myo-inositol 3-monophosphate in the cytosol. 1D-myo-inositol-3-phosphate lyase (isomerizing), no gene assigned.
- 1D-myo-inositol 3-monophosphate + H2O → myo-inositol + phosphate in the cytosol. 1D-myo-Inositol 3-phosphate phosphahydrolase, encoded by (bin_018_contig28_8523_8690_+) or (bin_018_contig196_2934_3434_+) or (bin_018_contig28_7897_8526_+) or (bin_018_contig26_586_1290_+) or (bin_018_contig79_2_463_-).

polyphosphate metabolism
- long chain polyphosphate + H2O → long chain polyphosphate + phosphate in the cytosol. Polyphosphate phosphohydrolase, encoded by (bin_018_contig170_2_532_-) or (bin_018_contig202_4482_5111_+).
- ATP + long chain polyphosphate ⇌ ADP + long chain polyphosphate in the cytosol. ATP:polyphosphate phosphotransferase, encoded by (bin_018_contig170_644_829_-) or (bin_018_contig170_1466_1633_-) or (bin_018_contig170_1977_2231_-) or (bin_018_contig170_844_1419_-).

UDP-alpha-D-glucuronate biosynthesis (from UDP-glucose)
- UDP-α-D-glucose + H2O + 2 NAD+ → UDP-α-D-glucuronate + 2 NADH + 3 H+ in the cytosol. UDPglucose:NAD+ oxidoreductase, encoded by bin_018_contig91_36682_38007_+.

heme degradation III
- protoheme + 3 dioxygen + 3 a reduced two electron carrier + 2 H+ → biliverdin-IX β + Fe2+ + carbon monoxide + 3 an oxidized electron carrier + 3 H2O in the cytosol. RXN-18338, encoded by bin_018_contig26_7670_8095_-.
- protoheme + 3 dioxygen + 3 a reduced two electron carrier + 2 H+ → biliverdin-IX δ + Fe2+ + carbon monoxide + 3 an oxidized electron carrier + 3 H2O in the cytosol. RXN-18339, encoded by bin_018_contig26_7670_8095_-.

adenosine deoxyribonucleotides de novo biosynthesis
- ADP + a reduced thioredoxin → dADP + an oxidized thioredoxin + H2O in the cytosol. ADP reductase, encoded by (bin_018_contig203_5521_5931_+) or (bin_018_contig192_7422_8444_-) or (bin_018_contig203_4414_4830_+) or (bin_018_contig192_12178_13443_-) or (bin_018_contig203_4980_5681_+).
- ATP + dADP → ADP + dATP in the cytosol. ATP:nucleoside-diphosphate phosphatransferase, encoded by bin_018_contig170_10473_10895_-.

guanosine deoxyribonucleotides de novo biosynthesis I
- GDP + a reduced thioredoxin → dGDP + an oxidized thioredoxin + H2O in the cytosol. GDPREDUCT-RXN, encoded by (bin_018_contig203_5521_5931_+) or (bin_018_contig192_7422_8444_-) or (bin_018_contig203_4414_4830_+) or (bin_018_contig192_12178_13443_-) or (bin_018_contig203_4980_5681_+).
- ATP + dGDP → ADP + dGTP in the cytosol. ATP:nucleoside-diphosphate phosphatransferase, encoded by bin_018_contig170_10473_10895_-.

phosphatidylethanolamine biosynthesis I
- a CDP-diacylglycerol + L-serine → CMP + a phosphatidylserine + H+ in the cytosol. CDP-diacylglycerol-L-serine O-phosphatidyltransferase, encoded by (bin_018_contig26_51202_51432_+) or (bin_018_contig145_91_1014_+) or (bin_018_contig26_50943_51167_+).
- a phosphatidylserine + H+ → a phosphatidylethanolamine + CO2 in the cytosol. PS decarboxylase, encoded by (bin_018_contig26_50112_50510_+) or (bin_018_contig26_50613_50789_+).

cyclopropane fatty acid (CFA) biosynthesis
- S-adenosyl-L-methionine + a [phospholipid] cis-olefinic fatty acid → a [phospholipid] fatty acid containing cyclopropane + S-adenosyl-L-homocysteine + H+ in the cytosol. 2.1.1.79-RXN, encoded by (bin_018_contig87_5978_6292_+) or (bin_018_contig87_6304_6858_+).

NADH to cytochrome bd oxidase electron transfer I
- 2 a ubiquinol [cytosol] + dioxygen [cytosol] + 4 H+ [cytosol] → 2 a ubiquinone [cytosol] + 4 H+ [extracellular] + 2 H2O [cytosol]. cytochrome oxidase bd, encoded by (bin_018_contig26_47324_47839_+) or (bin_018_contig26_47126_47317_+) or (bin_018_contig26_45892_47097_+) or (bin_018_contig26_47908_48348_+).
- 5 H+ [cytosol] + NADH [cytosol] + a ubiquinone [cytosol] ⇌ 4 H+ [extracellular] + NAD+ [cytosol] + a ubiquinol [cytosol]. NADH dehydrogenase (ubiquinone-8 ), encoded by (bin_018_contig2_666_1214_+) or (bin_018_contig2_141_488_+) or (bin_018_contig97_6235_7155_-) or (bin_018_contig30_559_1722_+).

L-aspartate biosynthesis
- L-aspartate + 2-oxoglutarate ⇌ oxaloacetate + L-glutamate in the cytosol. L-Aspartate:2-oxoglutarate aminotransferase, encoded by (bin_018_contig108_4489_4929_-) or (bin_018_contig108_4996_5820_-) or (bin_018_contig108_3281_4492_-).

L-aspartate degradation I
- L-aspartate + 2-oxoglutarate ⇌ oxaloacetate + L-glutamate in the cytosol. L-Aspartate:2-oxoglutarate aminotransferase, encoded by (bin_018_contig108_4489_4929_-) or (bin_018_contig108_4996_5820_-) or (bin_018_contig108_3281_4492_-).

shikimate degradation I
- shikimate + a quinone → 3-dehydroshikimate + a quinol in the cytosol. SHIKIMATE-PQQ-RXN, encoded by (bin_018_contig119_12046_13074_+) or (bin_018_contig119_12969_13835_+) or (bin_018_contig119_13849_14481_+).
- 3-dehydroshikimate → protocatechuate + H2O in the cytosol. 3-Dehydroshikimate hydro-lyase, no gene assigned.

4-hydroxyphenylpyruvate biosynthesis
- L-tyrosine + 2-oxoglutarate ⇌ 3-(4-hydroxyphenyl)pyruvate + L-glutamate in the cytosol. L-Tyrosine:2-oxoglutarate aminotransferase, encoded by (bin_018_contig108_4489_4929_-) or (bin_018_contig108_4996_5820_-) or (bin_018_contig108_3281_4492_-).

two-component alkanesulfonate monooxygenase
- FMN + NADPH + 2 H+ → FMNH2 + NADP+ in the cytosol. FMNH2:NADP+ oxidoreductase, no gene assigned.
- an alkylsulfonate + FMNH2 + dioxygen → an aldehyde + sulfite + H2O + FMN + 2 H+ in the cytosol. SsuD, encoded by (bin_018_contig156_12121_12987_+) or (bin_018_contig156_11905_12042_+) or (bin_018_contig82_2222_2911_+) or (bin_018_contig156_2012_3106_+) or (bin_018_contig82_3016_3378_+).

catechol degradation to 2-hydroxypentadienoate I
- catechol + dioxygen → (2Z,4E)-2-hydroxy-6-oxohexa-2,4-dienoate + H+ in the cytosol. Catechol:oxygen 2,3-oxidoreductase(decyclizing), encoded by bin_018_contig148_11651_12460_-.
- (2Z,4E)-2-hydroxy-6-oxohexa-2,4-dienoate + H2O → (2Z)-2-hydroxypenta-2,4-dienoate + formate + H+ in the cytosol. 2-hydroxy-6-oxohepta-2,4-dienoate hydrolase, no gene assigned.

4-aminobenzoate biosynthesis
- chorismate + L-glutamine → 4-amino-4-deoxychorismate + L-glutamate in the cytosol. chorismate:L-glutamine aminotransferase, encoded by (bin_018_contig148_4740_6011_-) or (bin_018_contig106_2792_2932_+) or (bin_018_contig106_2337_2531_+) or (bin_018_contig106_2535_2759_+).
- 4-amino-4-deoxychorismate → H+ + 4-aminobenzoate + pyruvate in the cytosol. 4-amino-4-deoxychorismate pyruvate-lyase, encoded by bin_018_contig148_3958_4740_-.